De Novo Triacylglycerol Biosynthesis TG(16:0/24:0/16:0) (SMP0168158)

Organism: Rattus norvegicus
Category: Metabolite Pathway / Metabolic
Propagated by homology from SMP0017739

Summary:
A triglyceride (TG, triacylglycerol, TAG, or triacylglyceride) is an ester derived from glycerol and three fatty acids. Triglycerides are the main constituents of body fat in humans and other animals, as well as vegetable fat. They are also present in the blood to enable the bidirectional transference of adipose fat and blood glucose from the liver, and are a major component of human skin oils. (Wikipedia) De novo biosynthesis of triglycerides is also known as the phosphatidic acid pathway, and it is mainly associated with the liver and adipose tissue. All membrane-localized enzymes are coloured dark green in the image. First, dihydroxyacetone phosphate (or glycerone phosphate) from glycolysis is used by the cytosolic enzyme glycerol-3-phosphate dehydrogenase [NAD(+)] to synthesize sn-glycerol 3-phosphate. Second, the mitochondrial outer membrane enzyme glycerol-3-phosphate acyltransferase esterifies an acyl-group to the sn-1 position of sn-glycerol 3-phosphate to form 1-acyl-sn-glycerol 3-phosphate (lysophosphatidic acid or LPA). The next three steps are localized to the endoplasmic reticulum membrane. The enzyme 1-acyl-sn-glycerol-3-phosphate acyltransferase converts LPA into phosphatidic acid (1,2-diacyl-sn-glycerol 3-phosphate) by esterifying an acyl-group to the sn-2 position of the glycerol backbone. Next, magnesium-dependent phosphatidate phosphatase catalyzes the conversion of phosphatidic acid into diacylglycerol. Last, the enzyme diacylglycerol O-acyltransferase synthesizes triacylglycerol from diacylglycerol and a fatty acyl-CoA.

Reactions among these elements:
1. Dihydroxyacetone phosphate + NADH => Glycerol 3-phosphate + NAD; enzyme: Glycerol-3-phosphate dehydrogenase [NAD(+)], cytoplasmic
2. LysoPA(16:0/0:0) + Tetracosanoyl-CoA   => Coenzyme A + PA(16:0/24:0); enzyme: 1-Acyl-sn-glycerol-3-phosphate acyltransferase
3. PA(16:0/24:0) + Water => DG(16:0/24:0/0:0) + Phosphate; enzyme: Phosphatidate phosphatase

Proteins:
Glycerol-3-phosphate dehydrogenase [NAD(+)], cytoplasmic (Gpd1, Q5I0F4)

Metabolites:
Coenzyme A; DG(16:0/24:0/0:0); Dihydroxyacetone phosphate; Glycerol 3-phosphate; Hydrogen Ion; LysoPA(16:0/0:0); NAD; NADH; PA(16:0/24:0); Phosphate; Tetracosanoyl-CoA  ; TG(16:0/24:0/16:0); Water

References:
PMID 15057822, PMID 22673903